One subsystem of Nostoc-punctiforme (paromita98/RECONSTRUCTION-OF-GENOME-SCALE-METABOLIC-MODEL), a genome-scale metabolic model of Nostoc punctiforme: 7 reactions and 3 genes.

1. ATP phosphohydrolase (disaccharide-importing), EC 3.6.3.18, 7.5.2.2
   H2O [cytosol] + ATP [cytosol] + LACT [extracellular space] => Phosphate [cytosol] + H+ [cytosol] + ADP [cytosol] + LACT [cytosol]
   Genes: NC_010628_1_5538907_5537783 or NC_010628_1_6766852_6767982 or NC_010628_1_7336655_7335300

2. ATP phosphohydrolase (disaccharide-importing), EC 3.6.3.18, 7.5.2.2
   H2O [cytosol] + ATP [cytosol] + Amylotriose [extracellular space] => Phosphate [cytosol] + H+ [cytosol] + ADP [cytosol] + Amylotriose [cytosol]
   Genes: NC_010628_1_5538907_5537783 or NC_010628_1_6766852_6767982 or NC_010628_1_7336655_7335300

3. ATP phosphohydrolase (disaccharide-importing), EC 3.6.3.18
   H2O [cytosol] + ATP [cytosol] + Maltoheptaose [extracellular space] => Phosphate [cytosol] + H+ [cytosol] + ADP [cytosol] + Maltoheptaose [cytosol]
   Genes: NC_010628_1_5538907_5537783 or NC_010628_1_6766852_6767982 or NC_010628_1_7336655_7335300

4. ATP phosphohydrolase (disaccharide-importing), EC 3.6.3.18
   H2O [cytosol] + ATP [cytosol] + TRHL [extracellular space] => Phosphate [cytosol] + H+ [cytosol] + TRHL [cytosol] + ADP [cytosol]
   Genes: NC_010628_1_5538907_5537783 or NC_010628_1_6766852_6767982 or NC_010628_1_7336655_7335300

5. ATP phosphohydrolase (disaccharide-importing), EC 3.6.3.18
   H2O [cytosol] + ATP [cytosol] + Stachyose [extracellular space] => Phosphate [cytosol] + H+ [cytosol] + ADP [cytosol] + Stachyose [cytosol]
   Genes: NC_010628_1_5538907_5537783 or NC_010628_1_6766852_6767982 or NC_010628_1_7336655_7335300

6. ATP phosphohydrolase (lbeta-lactose importing), EC 3.6.3.18, 7.5.2.2
   H2O [cytosol] + ATP [cytosol] + beta-Lactose [extracellular space] => Phosphate [cytosol] + H+ [cytosol] + ADP [cytosol] + beta-Lactose [cytosol]
   Genes: NC_010628_1_5538907_5537783 or NC_010628_1_6766852_6767982 or NC_010628_1_7336655_7335300

7. Lacto-N-biose ABC transporter, EC 3.6.3.18, 7.5.2.2
   H2O [cytosol] + ATP [cytosol] + Lacto-N-biose [extracellular space] => Phosphate [cytosol] + H+ [cytosol] + ADP [cytosol] + Lacto-N-biose [cytosol]
   Genes: NC_010628_1_5538907_5537783 or NC_010628_1_6766852_6767982 or NC_010628_1_7336655_7335300

Subsystem: LNT-DEGRADATION